Phenylalanine, tyrosine and tryptophan biosynthesis in Helicobacter mustelae (strain ATCC 43772 / LMG 18044 / NCTC 12198 / 12198)
Subsystem of Path2Models BMID000000141355, a genome-scale metabolic model of Helicobacter mustelae (strain ATCC 43772 / LMG 18044 / NCTC 12198 / 12198). It holds 29 reactions and 31 genes.
The model assigns no subsystems; reactions are grouped by the KEGG pathway of their KEGG reaction, so a group may be only a fragment of its pathway. Arrows are two-way because the pipeline did not curate directions.

1. L-serine hydro-lyase [adding 1-C-(indol-3-yl)glycerol 3-phosphate; L-tryptophan and glyceraldehyde-3-phosphate-forming], EC 4.2.1.20
   H2O + D-glyceraldehyde 3-phosphate + L-tryptophan zwitterion <=> L-serine + (1S,2R)-1-C-(indol-3-yl)glycerol 3-phosphate(2-)  (intracellular)
   Genes: HMU05750 or HMU05760 or MetaCyc_GJBK_601_MONOMER or MetaCyc_GJBK_602_MONOMER

2. (1S,2R)-1-C-(indol-3-yl)glycerol 3-phosphate D-glyceraldehyde-3-phosphate-lyase, EC 4.1.2.8, 4.2.1.20
   indole + D-glyceraldehyde 3-phosphate <=> (1S,2R)-1-C-(indol-3-yl)glycerol 3-phosphate(2-)  (intracellular)
   Genes: HMU05750 or MetaCyc_GJBK_601_MONOMER or MetaCyc_GJBK_602_MONOMER

3. 1-(2-Carboxyphenylamino)-1-deoxy-D-ribulose-5-phosphate carboxy-lyase(cyclizing), EC 4.1.1.48
   H(+) + 1-(2-carboxylatophenylamino)-1-deoxy-D-ribulose 5-phosphate(3-) <=> CO(2) + H2O + (1S,2R)-1-C-(indol-3-yl)glycerol 3-phosphate(2-)  (intracellular)
   Genes: HMU05770 or MetaCyc_GJBK_603_MONOMER

4. prephenate hydro-lyase (decarboxylating; phenylpyruvate-forming), EC 1.3.1.12, 4.2.1.51, 4.2.1.91
   H(+) + prephenate <=> CO(2) + H2O + keto-phenylpyruvate  (intracellular)
   Genes: HMU13130

5. L-arogenate hydro-lyase (decarboxylating; L-phenylalanine-forming), EC 4.2.1.51, 4.2.1.91
   H(+) + L-arogenate(1-) <=> CO(2) + H2O + L-phenylalanine  (intracellular)
   Genes: HMU13130

6. Prephenate:NAD+ oxidoreductase(decarboxylating), EC 1.3.1.12, 1.3.1.43, 1.3.1.52
   prephenate + NAD(+) <=> NADH(2-) + CO(2) + 3-(4-hydroxyphenyl)pyruvate  (intracellular)
   Genes: HMU02860 or MetaCyc_GJBK_300_MONOMER

7. L-tyrosine:2-oxoglutarate aminotransferase, EC 2.6.1.1, 2.6.1.5, 2.6.1.57, 2.6.1.9
   2-oxoglutarate + L-tyrosine zwitterion <=> 3-(4-hydroxyphenyl)pyruvate + L-glutamate  (intracellular)
   Genes: HMU07490 or HMU11880

8. Prephenate:NADP+ oxidoreductase(decarboxylating), EC 1.3.1.13, 1.3.1.43
   CO(2) + 3-(4-hydroxyphenyl)pyruvate + NADPH <=> NADP(+) + prephenate  (intracellular)
   Genes: HMU02860

9. Shikimate:NADP+ 3-oxidoreductase, EC 1.1.1.25, 1.1.1.282
   H(+) + NADPH + 3-Dehydroshikimate <=> NADP(+) + shikimate  (intracellular)
   Genes: HMU12570 or MetaCyc_GJBK_1290_MONOMER

10. ATP:shikimate 3-phosphotransferase, EC 2.7.1.71
   H(+) + 3-phosphoshikimate + ADP <=> ATP + shikimate  (intracellular)
   Genes: HMU01830 or MetaCyc_GJBK_193_MONOMER

11. Shikimate:pyrroloquinoline-quinone 3-oxidoreductase, EC 1.1.5.8, 1.1.99.25
   3-Dehydroshikimate + pyrroloquinoline quinol(3-) <=> pyrroloquinoline quinone + shikimate  (intracellular)
   Genes: HMU12570

12. shikimate:NAD+ 3-oxidoreductase, EC 1.1.1.-, 1.1.1.25, 1.1.1.282
   H(+) + NADH(2-) + 3-Dehydroshikimate <=> shikimate + NAD(+)  (intracellular)
   Genes: HMU12570

13. L-phenylalanine:NAD+ oxidoreductase (deaminating), EC 1.4.1.20, 1.4.1.9
   H2O + NAD(+) + L-phenylalanine <=> H(+) + NADH(2-) + NH4(+) + keto-phenylpyruvate  (intracellular)
   Genes: HMU07490 or HMU11880

14. chorismate pyruvate-lyase (amino-accepting; anthranilate-forming), EC 4.1.3.27
   H(+) + anthranilate + H2O + pyruvate <=> NH4(+) + chorismate(2-)  (intracellular)
   Genes: HMU04100 or HMU04110

15. 5-O-(1-Carboxyvinyl)-3-phosphoshikimate phosphate-lyase (chorismate-forming), EC 4.2.3.5
   chorismate(2-) + phosphate <=> 5-O-(1-carboxylatovinyl)-3-phosphonatoshikimate  (intracellular)
   Genes: HMU12740 or MetaCyc_GJBK_1307_MONOMER

16. Phosphoenolpyruvate:3-phosphoshikimate 5-O-(1-carboxyvinyl)-transferase, EC 2.5.1.19
   3-phosphoshikimate + phosphoenolpyruvate <=> 5-O-(1-carboxylatovinyl)-3-phosphonatoshikimate + phosphate  (intracellular)
   Genes: HMU00560 or MetaCyc_GJBK_54_MONOMER

17. Chorismate pyruvate-lyase (amino-accepting), EC 4.1.3.27
   H(+) + anthranilate + pyruvate + L-glutamate <=> chorismate(2-) + L-glutamine zwitterion  (intracellular)
   Genes: HMU04100 or HMU04110 or MetaCyc_GJBK_431_MONOMER

18. Chorismate pyruvatemutase, EC 5.4.99.5
   chorismate(2-) <=> prephenate  (intracellular)
   Genes: HMU13130 or MetaCyc_GJBK_1346_MONOMER

19. L-Phenylalanine:oxygen oxidoreductase (deaminating), EC 1.4.3.2
   H2O + dioxygen + L-phenylalanine <=> NH4(+) + keto-phenylpyruvate + hydrogen peroxide  (intracellular)
   Genes: HMU07490 or HMU11880

20. L-Tyrosine:oxygen oxidoreductase (deaminating), EC 1.4.3.2
   H(+) + H2O + dioxygen + L-tyrosine zwitterion <=> H(+) + NH4(+) + 3-(4-hydroxyphenyl)pyruvate + hydrogen peroxide  (intracellular)
   Genes: HMU07490 or HMU11880

21. L-tyrosine:pyruvate aminotransferase, EC 2.6.1.58
   pyruvate + L-tyrosine zwitterion <=> 3-(4-hydroxyphenyl)pyruvate + L-alanine zwitterion  (intracellular)
   Genes: HMU07490 or HMU11880

22. L-phenylalanine:pyruvate aminotransferase, EC 2.6.1.58
   pyruvate + L-phenylalanine <=> keto-phenylpyruvate + L-alanine zwitterion  (intracellular)
   Genes: HMU07490 or HMU11880

23. L-Phenylalanine:2-oxoglutarate aminotransferase, EC 2.6.1.1, 2.6.1.24, 2.6.1.42, 2.6.1.5, 2.6.1.57, 2.6.1.58, 2.6.1.60, 2.6.1.7, 2.6.1.9
   2-oxoglutarate + L-phenylalanine <=> keto-phenylpyruvate + L-glutamate  (intracellular)
   Genes: HMU11880 or HMU07490 or MetaCyc_GJBK_775_MONOMER

24. L-serine hydro-lyase (adding indole; L-tryptophan-forming), EC 4.2.1.122, 4.2.1.20
   H2O + L-tryptophan zwitterion <=> indole + L-serine  (intracellular)
   Genes: HMU05760 or HMU05750 or MetaCyc_GJBK_601_MONOMER or MetaCyc_GJBK_602_MONOMER

25. Phosphoenolpyruvate:D-erythrose-4-phosphate C-(1-carboxyvinyl)transferase (phosphate hydrolysing, 2-carboxy-2-oxoethyl-forming), EC 2.5.1.54, 4.1.2.15
   H2O + D-erythrose 4-phosphate(2-) + phosphoenolpyruvate <=> 7-phospho-2-dehydro-3-deoxy-D-arabino-heptonate + phosphate  (intracellular)
   Genes: HMU07260 or MetaCyc_GJBK_749_MONOMER

26. 2-Dehydro-3-deoxy-D-arabino-heptonate 7-phosphate phosphate-lyase (cyclyzing), EC 4.2.3.4, 4.6.1.3
   (-)-3-dehydroquinate + phosphate <=> 7-phospho-2-dehydro-3-deoxy-D-arabino-heptonate  (intracellular)
   Genes: HMU05090 or MetaCyc_GJBK_534_MONOMER

27. N-(5-Phospho-D-ribosyl)anthranilate:pyrophosphate phosphoribosyl-transferase, EC 2.4.2.18
   anthranilate + 5-phosphoribosyl diphosphate <=> diphosphate(3-) + N-(5-phosphonato-beta-D-ribosyl)anthranilate  (intracellular)
   Genes: HMU04100 or MetaCyc_GJBK_430_MONOMER

28. N-(5-Phospho-beta-D-ribosyl)anthranilate ketol-isomerase, EC 5.3.1.24
   N-(5-phosphonato-beta-D-ribosyl)anthranilate <=> 1-(2-carboxylatophenylamino)-1-deoxy-D-ribulose 5-phosphate(3-)  (intracellular)
   Genes: HMU05770 or MetaCyc_GJBK_603_MONOMER

29. 3-Dehydroquinate hydro-lyase, EC 4.2.1.10
   H2O + 3-Dehydroshikimate <=> (-)-3-dehydroquinate  (intracellular)
   Genes: HMU12840 or MetaCyc_GJBK_1317_MONOMER

Genes: HMU05750, HMU05760, MetaCyc_GJBK_601_MONOMER, MetaCyc_GJBK_602_MONOMER, HMU07490, HMU11880, MetaCyc_GJBK_775_MONOMER, HMU07260, MetaCyc_GJBK_749_MONOMER, HMU12740, MetaCyc_GJBK_1307_MONOMER, HMU05770, MetaCyc_GJBK_603_MONOMER, HMU04100, MetaCyc_GJBK_430_MONOMER, HMU04110, MetaCyc_GJBK_431_MONOMER, HMU13130, MetaCyc_GJBK_1346_MONOMER, HMU02860, MetaCyc_GJBK_300_MONOMER, HMU00560, MetaCyc_GJBK_54_MONOMER, HMU01830, MetaCyc_GJBK_193_MONOMER, HMU12570, MetaCyc_GJBK_1290_MONOMER, HMU12840, MetaCyc_GJBK_1317_MONOMER, HMU05090, MetaCyc_GJBK_534_MONOMER